bigg_universe (cdanielmachado/carveme): Coenzymes and prosthetic groups
Organism: an organism or community that the file does not name
12 reactions.
The model file names no subsystems; reactions are grouped by the subsystem or pathway that their identifiers have in BiGG, VMH, KEGG or MetaCyc, so a group may be only a fragment of its pathway.

1. 4 amino 5 hydroxymethyl 2 methylpyrimidine synthetase (AHMMPS_1)
   5-amino-1-(5-phospho-D-ribosyl)imidazole + H2O ⇌ 4-Amino-5-hydroxymethyl-2-methylpyrimidine + Glycolaldehyde + 0.5 O2 + Phosphate  (cytosol)

2. Biotin synthase (BTS_1), EC 2.8.1.6
   Dethiobiotin + 2 Sulfur ⇌ Biotin + Hydrogen sulfide + H+  (cytosol)

3. 1 4 dihydroxy 2 naphthoate octaprenyltransferase (DHNAOT7)
   1,4-Dihydroxy-2-naphthoate + All-trans-Heptaprenyl diphosphate + NAD+ ⇌ 2 Demethylmenaquinone 7 C45H62O2 + CO2 + NADH + Diphosphate  (cytosol)

4. S adenosylmethione2 demthylmenaquinone methyltransferase  menaquinone 7 (AMMQT7)
   2 Demethylmenaquinone 7 C45H62O2 + S-Adenosyl-L-methionine + NADPH ⇌ S-Adenosyl-L-homocysteine + Menaquinol 7 + NADP+  (cytosol)

5. Uroporphyrinogen methyltransferase (UPP3MT_2), EC 2.1.1.107
   2 S-Adenosyl-L-methionine + Uroporphyrinogen III ⇌ 2 S-Adenosyl-L-homocysteine + 2 H+ + Dihydrosirohydrochlorin C42H40N4O16  (cytosol)

6. Sirohydrochlorin dehydrogenase  NAD (SHCHD2_1), EC 1.3.1.76
   NAD+ + Dihydrosirohydrochlorin C42H40N4O16 ⇌ H+ + NADH + Sirohydrochlorin C42H38N4O16  (cytosol)

7. Sirohydrochlorin ferrochetalase (SHCHF_2), EC 4.99.1.4
   Fe2+ + Sirohydrochlorin C42H38N4O16 ⇌ 2 H+ + Siroheme  (cytosol)

8. Heme B synthesis reaction (FCLT_2), EC 4.99.1.1
   Fe2+ + Protoporphyrin ⇌ H+ + Protoheme  (cytosol)

9. Heme C synthase (HEMECS)
   2 L-Cysteine + Protoheme ⇌ 3 H+ + Heme C C40H42FeN6O8S2  (cytosol)

10. Heme D synthase (HEMEDS)
   2 H2O + Protoheme ⇌ 5 H+ + Heme D C34H30FeN4O6  (cytosol)

11. Pyridoxal 5  phsophate synthase (PYRIS)
   Glyceraldehyde 3-phosphate + L-Glutamine + Alpha-D-Ribose 5-phosphate ⇌ Pyridoxal 5'-phosphate + Unknown 2 C5H17O11NP  (cytosol)

12. Lumped reaction for synthesis of pime (X00002)
   2 H2O + H+ + Oxaloacetate + Pyruvate ⇌ 3 O2 + Pimelate  (cytosol)